Pathway: Glycerolipid metabolism - Mycobacterium tuberculosis RGTB423
KEGG pathway mti00561
Organism: Mycobacterium tuberculosis RGTB423 (Prokaryotes > Bacteria > Actinomycetota > Mycobacterium)
Genes are placed on KEGG's reference pathway by orthology. The organism may not use every step.
Only part of this genome's gene assignments is listed here.
Class: Metabolism > Lipid metabolism

Reactions
- sn-Glycerol 3-phosphate => 1-Acyl-sn-glycerol 3-phosphate. sn-Glycerol 3-phosphate + Acyl-CoA <=> 1-Acyl-sn-glycerol 3-phosphate + CoA (R00851, EC 2.3.1.15). Catalysed by glycerol-3-phosphate O-acyltransferase: MRGA423_09700, MRGA423_15485.
- 1-Acyl-sn-glycerol 3-phosphate => Phosphatidate. Phosphatidate + CoA <=> 1-Acyl-sn-glycerol 3-phosphate + Acyl-CoA (R02241, EC 2.3.1.51). Catalysed by 1-acyl-sn-glycerol-3-phosphate acyltransferase: MRGA423_13565.
- 1,2-Diacyl-sn-glycerol => Triacylglycerol. Triacylglycerol + CoA <=> 1,2-Diacyl-sn-glycerol + Acyl-CoA (R02251, EC 2.3.1.20). Catalysed by wax synthase / diacylglycerol O-acyltransferase: MRGA423_05615, MRGA423_11045, MRGA423_15500, MRGA423_19235, MRGA423_19240, MRGA423_21925, MRGA423_23555, MRGA423_23585; diacylglycerol O-acyltransferase / trehalose O-mycolyltransferase / mycolyltransferase Ag85: MRGA423_00845, MRGA423_11765, MRGA423_24000.
- 1-Acylglycerol => Glycerol. 1-Acylglycerol + H2O <=> Glycerol + Fatty acid (R01351, EC 3.1.1.23). Catalysed by acylglycerol lipase: MRGA423_01180.
- sn-Glycerol 3-phosphate => Glycerol. sn-Glycerol 3-phosphate + H2O <=> Glycerol + Orthophosphate (R00841, EC 3.1.3.21). Catalysed by glycerol-1-phosphatase: MRGA423_10575.
- Glycerol => sn-Glycerol 3-phosphate. ATP + Glycerol <=> ADP + sn-Glycerol 3-phosphate (R00847, EC 2.7.1.30). Catalysed by glycerol kinase: glpK (MRGA423_23305).
- 1,2-Diacyl-sn-glycerol => Phosphatidate. ATP + 1,2-Diacyl-sn-glycerol <=> ADP + Phosphatidate (R02240, EC 2.7.1.107). Catalysed by diacylglycerol kinase (ATP): MRGA423_14015.
- D-Glyceraldehyde <=> D-Glycerate. D-Glyceraldehyde + NAD+ + H2O <=> D-Glycerate + NADH + H+ (R01752, EC 1.2.1.3). Catalysed by aldehyde dehydrogenase (NAD+): MRGA423_00945, MRGA423_04795.
- D-Glycerate => 2-Phospho-D-glycerate. D-Glycerate + ATP <=> 2-Phospho-D-glycerate + ADP (R08572, EC 2.7.1.165). Catalysed by glycerate 2-kinase: MRGA423_13715.
